P3_C10 (Mvgnu/glyclact): Transport (part 1 of 2)
Organism: an organism or community that the file does not name
186 reactions and 211 genes.
The model file names no subsystems; reactions are grouped by the subsystem or pathway that their identifiers have in BiGG, VMH, KEGG or MetaCyc, so a group may be only a fragment of its pathway.

1. 2  hydroxymethyl phenol transport inout via proton symport (2HXMPt6)
   2 Hydroxymethyl phenol [extracellular space] + H+ [extracellular space] ⇌ 2 Hydroxymethyl phenol [cytosol] + H+ [cytosol]

2. 2 Phosphoglycolate transport inout via proton symport (2PGLYCt6)
   2-Phosphoglycolate [extracellular space] + H+ [extracellular space] ⇌ 2-Phosphoglycolate [cytosol] + H+ [cytosol]

3. 3  AMP transport inout via proton symport (3AMPt6)
   3 AMP [extracellular space] + H+ [extracellular space] → 3 AMP [cytosol] + H+ [cytosol]

4. 3  CMP transport in via proton symport (3CMPt6)
   3 CMP [extracellular space] + H+ [extracellular space] → 3 CMP [cytosol] + H+ [cytosol]

5. 3  UMP transport in via proton symport (3UMPt6)
   3 UMP [extracellular space] + H+ [extracellular space] → 3 UMP [cytosol] + H+ [cytosol]

6. N-Acetyl-D-glucosamine transport via PEP:Pyr PTS (ACGApts)
   N-Acetyl-D-glucosamine [extracellular space] + Phosphoenolpyruvate [cytosol] → N-Acetyl-D-glucosamine 6-phosphate [cytosol] + Pyruvate [cytosol]
   Genes: DEICAJGL_00359 or (DEICAJGL_01024 and DEICAJGL_01025 and DEICAJGL_02901)

7. Galactose transport via PTS (GALpts)
   D-Galactose [extracellular space] + Phosphoenolpyruvate [cytosol] ⇌ D-Galactose 6-phosphate [cytosol] + Pyruvate [cytosol]

8. N acetyl D mannosamine proton symport (ACMANAt2)
   N-Acetyl-D-mannosamine [extracellular space] + H+ [extracellular space] → N-Acetyl-D-mannosamine [cytosol] + H+ [cytosol]

9. Dipeptide transport via ABC system ala-gln (ALAGLNtr)
   Ala-Gln [extracellular space] + ATP [cytosol] + H2O [cytosol] → ADP [cytosol] + Ala-Gln [cytosol] + H+ [cytosol] + Phosphate [cytosol]
   Genes: DEICAJGL_02586

10. Dipeptide transport via ABC system ala-gly (ALAGLYtr)
   L-alanylglycine [extracellular space] + ATP [cytosol] + H2O [cytosol] → ADP [cytosol] + L-alanylglycine [cytosol] + H+ [cytosol] + Phosphate [cytosol]
   Genes: DEICAJGL_02586

11. Dipeptide transport via ABC system ala-his (ALAHIStr)
   Ala-His [extracellular space] + ATP [cytosol] + H2O [cytosol] → ADP [cytosol] + Ala-His [cytosol] + H+ [cytosol] + Phosphate [cytosol]
   Genes: DEICAJGL_02586

12. Dipeptide transport via ABC system ala-leu (ALALEUt)
   Ala-Leu [extracellular space] + ATP [cytosol] + H2O [cytosol] → ADP [cytosol] + Ala-Leu [cytosol] + H+ [cytosol] + Phosphate [cytosol]
   Genes: DEICAJGL_02586

13. Dipeptide transport via ABC system ala-thr (ALATHRtr)
   Ala-L-Thr-L [extracellular space] + ATP [cytosol] + H2O [cytosol] → ADP [cytosol] + Ala-L-Thr-L [cytosol] + H+ [cytosol] + Phosphate [cytosol]
   Genes: DEICAJGL_02586

14. L-alanine transport via ABC system (ALAabc)
   L-Alanine [extracellular space] + ATP [cytosol] + H2O [cytosol] → ADP [cytosol] + L-Alanine [cytosol] + H+ [cytosol] + Phosphate [cytosol]
   Genes: DEICAJGL_00322 or DEICAJGL_02818 or DEICAJGL_03852 or (DEICAJGL_04156 and DEICAJGL_04157 and DEICAJGL_04158)

15. AMP transport inout via proton symport (AMPt6)
   AMP [extracellular space] + H+ [extracellular space] → AMP [cytosol] + H+ [cytosol]

16. Arbutin transport via PEPPyr PTS (ARBTpts)
   Arbutin [extracellular space] + Phosphoenolpyruvate [cytosol] → Arbutin 6-phosphate [cytosol] + Pyruvate [cytosol]
   Genes: DEICAJGL_01024 and DEICAJGL_01025

17. L-aspartate transport via ABC system (ASPabc), EC 3.6.3.21
   L-Aspartate [extracellular space] + ATP [cytosol] + H2O [cytosol] → ADP [cytosol] + L-Aspartate [cytosol] + H+ [cytosol] + Phosphate [cytosol]
   Genes: DEICAJGL_00322 or DEICAJGL_02818 or DEICAJGL_03852 or (DEICAJGL_02818 and DEICAJGL_02820)

18. L aspartate reversible transport via proton symport (ASPt2r)
   L-Aspartate [extracellular space] + H+ [extracellular space] → L-Aspartate [cytosol] + H+ [cytosol]
   Genes: DEICAJGL_02567 or DEICAJGL_05439

19. Beta Alanine transport in via proton symport (BALAt2r)
   Beta-Alanine [extracellular space] + H+ [extracellular space] → Beta-Alanine [cytosol] + H+ [cytosol]
   Genes: DEICAJGL_00637

20. Biotin ABC transporter (BTNt)
   ATP [cytosol] + Biotin [extracellular space] + H2O [cytosol] → ADP [cytosol] + Biotin [cytosol] + H+ [cytosol] + Phosphate [cytosol]
   Genes: DEICAJGL_03671 and DEICAJGL_05333 and DEICAJGL_05334 and DEICAJGL_05335

21. Butanesulfonate transport via ABC system (BUTSabc)
   ATP [cytosol] + Butanesulfonate [extracellular space] + H2O [cytosol] → ADP [cytosol] + Butanesulfonate [cytosol] + H+ [cytosol] + Phosphate [cytosol]
   Genes: DEICAJGL_01678 and DEICAJGL_01679 and DEICAJGL_01680

22. Cadmium transport out via ABC system (CD2abc1), EC 3.6.3.3, 3.6.3.46
   ATP [cytosol] + Cadmium [cytosol] + H2O [cytosol] → ADP [cytosol] + Cadmium [extracellular space] + H+ [cytosol] + Phosphate [cytosol]
   Genes: DEICAJGL_02873 or DEICAJGL_03264

23. Cadminum transport out via antiport (CD2t4)
   Cadmium [cytosol] + H+ [extracellular space] + Potassium [extracellular space] → Cadmium [extracellular space] + H+ [cytosol] + Potassium [cytosol]
   Genes: DEICAJGL_02288

24. Potassium transport via uniport (facilitated diffusion) (Kt1)
   Potassium [extracellular space] ⇌ Potassium [cytosol]
   Genes: DEICAJGL_05729

25. Choline transport via ABC system (CHLabc)
   ATP [cytosol] + Choline [extracellular space] + H2O [cytosol] → ADP [cytosol] + Choline [cytosol] + H+ [cytosol] + Phosphate [cytosol]
   Genes: DEICAJGL_00150 or DEICAJGL_03413 or (DEICAJGL_05201 and DEICAJGL_05350)

26. Choline sulfate transport in via ABC system (CHOLSabc_1)
   ATP [cytosol] + Choline sulfate [extracellular space] + H2O [cytosol] → ADP [cytosol] + Choline sulfate [cytosol] + H+ [cytosol] + Phosphate [cytosol]
   Genes: DEICAJGL_00150 or DEICAJGL_03413

27. L-carnitine transport via ABC system (CRNabc)
   ATP [cytosol] + L-Carnitine [extracellular space] + H2O [cytosol] → ADP [cytosol] + L-Carnitine [cytosol] + H+ [cytosol] + Phosphate [cytosol]
   Genes: DEICAJGL_00150 or DEICAJGL_03413

28. Chromate transport out via proton antiport (CRO4t3)
   Chromate [cytosol] + H+ [extracellular space] → Chromate [extracellular space] + H+ [cytosol]

29. Crotonobetaine transport in via ABC system (CTBTabc)
   ATP [cytosol] + Crotonobetaine [extracellular space] + H2O [cytosol] → ADP [cytosol] + Crotonobetaine [cytosol] + H+ [cytosol] + Phosphate [cytosol]
   Genes: DEICAJGL_00150 or DEICAJGL_02150

30. L-cysteine transport via ABC system (CYSabc), EC 3.6.3.21
   ATP [cytosol] + L-Cysteine [extracellular space] + H2O [cytosol] → ADP [cytosol] + L-Cysteine [cytosol] + H+ [cytosol] + Phosphate [cytosol]
   Genes: DEICAJGL_00322 or DEICAJGL_02818 or DEICAJGL_03852 or (DEICAJGL_00543 and DEICAJGL_02818)

31. Cytidine transport in via proton symport (CYTDt2)
   Cytidine [extracellular space] + H+ [extracellular space] → Cytidine [cytosol] + H+ [cytosol]
   Genes: DEICAJGL_00271 or DEICAJGL_01086 or DEICAJGL_02781 or DEICAJGL_04126

32. Major Facilitator(MFS) TCDB:2.A.1.14.6 (Clt)
   Chloride [extracellular space] ⇌ Chloride [cytosol]
   Genes: DEICAJGL_00099

33. Copper export via ATPase (Cut1), EC 3.6.3.4
   ATP [cytosol] + Copper [cytosol] + H2O [cytosol] → ADP [cytosol] + Copper [extracellular space] + H+ [cytosol] + Phosphate [cytosol]
   Genes: DEICAJGL_00643 or DEICAJGL_04142

34. D-alanine transport via proton symport (DALAt2r)
   D-Alanine [extracellular space] + H+ [extracellular space] → D-Alanine [cytosol] + H+ [cytosol]
   Genes: DEICAJGL_00426 or DEICAJGL_01237 or DEICAJGL_03225 or DEICAJGL_03574

35. Dodecanoate transport via proton symport (DDCAt2pp)
   Dodecanoate (n-C12:0) [periplasm] + H+ [periplasm] → Dodecanoate (n-C12:0) [cytosol] + H+ [cytosol]

36. Dextrin transport in via proton symport (DEXTRINt2)
   Dextrin [extracellular space] + H+ [extracellular space] → Dextrin [cytosol] + H+ [cytosol]

37. Dipeptide transport via ABC system  ala asp (DIPEPabc1)
   Ala L asp L [extracellular space] + ATP [cytosol] + H2O [cytosol] → ADP [cytosol] + Ala L asp L [cytosol] + H+ [cytosol] + Phosphate [cytosol]
   Genes: DEICAJGL_02586 or (DEICAJGL_05164 and DEICAJGL_05165 and DEICAJGL_05166 and DEICAJGL_05168)

38. Dipeptide transport via ABC system  gly glu (DIPEPabc10)
   ATP [cytosol] + Gly glu L [extracellular space] + H2O [cytosol] → ADP [cytosol] + Gly glu L [cytosol] + H+ [cytosol] + Phosphate [cytosol]
   Genes: DEICAJGL_02586 or (DEICAJGL_05164 and DEICAJGL_05165 and DEICAJGL_05166 and DEICAJGL_05168)

39. Dipeptide transport via ABC system  met ala (DIPEPabc12)
   ATP [cytosol] + H2O [cytosol] + Met L ala L C8H16N2O3S [extracellular space] → ADP [cytosol] + H+ [cytosol] + Met L ala L C8H16N2O3S [cytosol] + Phosphate [cytosol]
   Genes: DEICAJGL_02586 or (DEICAJGL_05164 and DEICAJGL_05165 and DEICAJGL_05166 and DEICAJGL_05168)

40. Dipeptide transport via ABC system  gly asp (DIPEPabc13)
   ATP [cytosol] + Gly asp L [extracellular space] + H2O [cytosol] → ADP [cytosol] + Gly asp L [cytosol] + H+ [cytosol] + Phosphate [cytosol]
   Genes: DEICAJGL_02586 or (DEICAJGL_05164 and DEICAJGL_05165 and DEICAJGL_05166 and DEICAJGL_05168)

41. Dipeptide transport via ABC system  gly pro L (DIPEPabc14)
   ATP [cytosol] + Gly pro L C7H12N2O3 [extracellular space] + H2O [cytosol] → ADP [cytosol] + Gly pro L C7H12N2O3 [cytosol] + H+ [cytosol] + Phosphate [cytosol]
   Genes: DEICAJGL_02586 or (DEICAJGL_05164 and DEICAJGL_05165 and DEICAJGL_05166 and DEICAJGL_05168)

42. Dipeptide transport via ABC system  cgly (DIPEPabc15)
   ATP [cytosol] + Cys Gly [extracellular space] + H2O [cytosol] → ADP [cytosol] + Cys Gly [cytosol] + H+ [cytosol] + Phosphate [cytosol]
   Genes: DEICAJGL_02586 or (DEICAJGL_05164 and DEICAJGL_05165 and DEICAJGL_05166 and DEICAJGL_05168)

43. Dipeptide transport via ABC system  ala glu (DIPEPabc3)
   Ala L glu L [extracellular space] + ATP [cytosol] + H2O [cytosol] → ADP [cytosol] + Ala L glu L [cytosol] + H+ [cytosol] + Phosphate [cytosol]
   Genes: DEICAJGL_02586 or (DEICAJGL_05164 and DEICAJGL_05165 and DEICAJGL_05166 and DEICAJGL_05168)

44. Dipeptide transport via ABC system  gly asn (DIPEPabc8)
   ATP [cytosol] + Gly asn L [extracellular space] + H2O [cytosol] → ADP [cytosol] + Gly asn L [cytosol] + H+ [cytosol] + Phosphate [cytosol]
   Genes: DEICAJGL_02586 or (DEICAJGL_05164 and DEICAJGL_05165 and DEICAJGL_05166 and DEICAJGL_05168)

45. D-serine transport via proton symport (DSERt2)
   H+ [extracellular space] + D-Serine [extracellular space] → H+ [cytosol] + D-Serine [cytosol]
   Genes: DEICAJGL_03574

46. Ethanesulfonate transport via ABC system (ETHSabc)
   ATP [cytosol] + Ethanesulfonate [extracellular space] + H2O [cytosol] → ADP [cytosol] + Ethanesulfonate [cytosol] + H+ [cytosol] + Phosphate [cytosol]
   Genes: DEICAJGL_01678 and DEICAJGL_01679 and DEICAJGL_01680

47. Iron (II) transport via ABC system (FE2abc)
   ATP [cytosol] + Fe2+ [extracellular space] + H2O [cytosol] → ADP [cytosol] + Fe2+ [cytosol] + H+ [cytosol] + Phosphate [cytosol]
   Genes: DEICAJGL_00394 or DEICAJGL_00395 or DEICAJGL_00396 or DEICAJGL_00397 or DEICAJGL_00648 or DEICAJGL_03151 or DEICAJGL_03495 or DEICAJGL_05492 or DEICAJGL_05493 or (DEICAJGL_00648 and DEICAJGL_04570) or (DEICAJGL_00649 and DEICAJGL_00650 and DEICAJGL_00651)

48. Iron (III) transport via ABC system (FE3abc), EC 3.6.3.30
   ATP [cytosol] + Iron (Fe3+) [extracellular space] + H2O [cytosol] → ADP [cytosol] + Iron (Fe3+) [cytosol] + H+ [cytosol] + Phosphate [cytosol]
   Genes: DEICAJGL_01820 or DEICAJGL_04570 or DEICAJGL_04749

49. Iron  III  dicitrate transport via ABC system (FEDCabc)
   ATP [cytosol] + 2 Citrate [extracellular space] + Iron (Fe3+) [extracellular space] + H2O [cytosol] → ADP [cytosol] + 2 Citrate [cytosol] + Iron (Fe3+) [cytosol] + H+ [cytosol] + Phosphate [cytosol]
   Genes: DEICAJGL_03244 and DEICAJGL_03245 and DEICAJGL_03246

50. Formate transport in via proton symport (FORt2)
   Formate [extracellular space] + H+ [extracellular space] → Formate [cytosol] + H+ [cytosol]
   Genes: DEICAJGL_03734

51. D-fructose transport via PEP:Pyr PTS (FRUpts)
   D-Fructose [extracellular space] + Phosphoenolpyruvate [cytosol] → D-Fructose 1-phosphate [cytosol] + Pyruvate [cytosol]
   Genes: DEICAJGL_00359 or DEICAJGL_00630 or (DEICAJGL_01024 and DEICAJGL_01025) or (DEICAJGL_00630 and DEICAJGL_01024 and DEICAJGL_01025)

52. D-galactonate transport via proton symport, reversible (GALCTNt2r)
   D-Galactonate [extracellular space] + H+ [extracellular space] → D-Galactonate [cytosol] + H+ [cytosol]
   Genes: DEICAJGL_02646

53. Galactomannan transport via ABC system (GALMAN4abc)
   ATP [cytosol] + Galactomannan(n=4 repeat units mannose, alpha-1,4 man) [extracellular space] + H2O [cytosol] → ADP [cytosol] + Galactomannan(n=4 repeat units mannose, alpha-1,4 man) [cytosol] + H+ [cytosol] + Phosphate [cytosol]
   Genes: DEICAJGL_05167 and DEICAJGL_05206

54. Galactomannan transport via ABC system (GALMAN6abc)
   ATP [cytosol] + Galactomannan(n=6 repeat units mannose, alpha-1,4 man) [extracellular space] + H2O [cytosol] → ADP [cytosol] + Galactomannan(n=6 repeat units mannose, alpha-1,4 man) [cytosol] + H+ [cytosol] + Phosphate [cytosol]
   Genes: DEICAJGL_05167 and DEICAJGL_05206

55. Galactitol transport via PEP:Pyr PTS (GALTpts)
   Galactitol [extracellular space] + Phosphoenolpyruvate [cytosol] → Galactitol 1-phosphate [cytosol] + Pyruvate [cytosol]
   Genes: DEICAJGL_00359

56. D-galacturonate transport via proton symport, reversible (GALURt2r)
   D-Galacturonate [extracellular space] + H+ [extracellular space] → D-Galacturonate [cytosol] + H+ [cytosol]
   Genes: DEICAJGL_02644 or DEICAJGL_05394

57. D-glucosamine transport via PEP:Pyr PTS (GAMpts)
   D-Glucosamine [extracellular space] + Phosphoenolpyruvate [cytosol] → D-Glucosamine 6-phosphate [cytosol] + Pyruvate [cytosol]
   Genes: DEICAJGL_01024 and DEICAJGL_01025

58. Glucomannan transport via ABC system (GLCMAN4abc)
   ATP [cytosol] + Glucomannan (n=4 repeat units, glc beta-1,4 man) [extracellular space] + H2O [cytosol] → ADP [cytosol] + Glucomannan (n=4 repeat units, glc beta-1,4 man) [cytosol] + H+ [cytosol] + Phosphate [cytosol]
   Genes: DEICAJGL_05167 and DEICAJGL_05206

59. Glucomannan transport via ABC system (GLCMAN6abc)
   ATP [cytosol] + Glucomannan (n=6 repeat units, glc beta-1,4 man) [extracellular space] + H2O [cytosol] → ADP [cytosol] + Glucomannan (n=6 repeat units, glc beta-1,4 man) [cytosol] + H+ [cytosol] + Phosphate [cytosol]
   Genes: DEICAJGL_05167 and DEICAJGL_05206

60. D gluconate transport via proton symport (GLCNt2ir)
   D Gluconate [extracellular space] + H+ [extracellular space] → D Gluconate [cytosol] + H+ [cytosol]
   Genes: DEICAJGL_05894

61. D-glucuronate transport via proton symport, reversible (GLCURt2r)
   D-Glucuronate [extracellular space] + H+ [extracellular space] → D-Glucuronate [cytosol] + H+ [cytosol]
   Genes: DEICAJGL_02644 or DEICAJGL_05394

62. D-glucose transport via ABC system (GLCabc), EC 3.6.3.17
   ATP [cytosol] + D-Glucose [extracellular space] + H2O [cytosol] → ADP [cytosol] + D-Glucose [cytosol] + H+ [cytosol] + Phosphate [cytosol]
   Genes: DEICAJGL_03294

63. D-glucose transport via PEP:Pyr PTS (GLCpts)
   D-Glucose [extracellular space] + Phosphoenolpyruvate [cytosol] → D-Glucose 6-phosphate [cytosol] + Pyruvate [cytosol]
   Genes: DEICAJGL_00359 or DEICAJGL_02831 or (DEICAJGL_02831 and DEICAJGL_04807) or (DEICAJGL_01024 and DEICAJGL_01025 and DEICAJGL_01026)

64. L-glutamine transport via ABC system (GLNabc), EC 3.6.3.21
   ATP [cytosol] + L-Glutamine [extracellular space] + H2O [cytosol] → ADP [cytosol] + L-Glutamine [cytosol] + H+ [cytosol] + Phosphate [cytosol]
   Genes: DEICAJGL_00322 or DEICAJGL_02818 or DEICAJGL_03852 or (DEICAJGL_01322 and DEICAJGL_01323) or (DEICAJGL_02818 and DEICAJGL_02820) or (DEICAJGL_04205 and DEICAJGL_04206 and DEICAJGL_04207) or (DEICAJGL_03221 and DEICAJGL_03222 and DEICAJGL_03223 and DEICAJGL_03224)

65. L-glutamate transport via ABC system (GLUabc), EC 3.6.3.21
   ATP [cytosol] + L-Glutamate [extracellular space] + H2O [cytosol] → ADP [cytosol] + L-Glutamate [cytosol] + H+ [cytosol] + Phosphate [cytosol]
   Genes: DEICAJGL_00322 or DEICAJGL_02818 or DEICAJGL_02820 or DEICAJGL_03852 or (DEICAJGL_02818 and DEICAJGL_02820)

66. L glutamate transport via proton symport  reversible (GLUt2r)
   L-Glutamate [extracellular space] + H+ [extracellular space] → L-Glutamate [cytosol] + H+ [cytosol]
   Genes: DEICAJGL_00292 or DEICAJGL_02567 or DEICAJGL_05439

67. Na+/glutamate symport (GLUt4)
   L-Glutamate [extracellular space] + Sodium [extracellular space] → L-Glutamate [cytosol] + Sodium [cytosol]
   Genes: DEICAJGL_02567 or DEICAJGL_03946 or DEICAJGL_05439

68. Glycerol 3 phosphate transport in via proton symport (GLY3Pt2)
   Glycerol 3-phosphate [extracellular space] + H+ [extracellular space] → Glycerol 3-phosphate [cytosol] + H+ [cytosol]
   Genes: DEICAJGL_03206

69. Glycine betaine transport via ABC system (GLYBabc)
   ATP [cytosol] + Glycine betaine [extracellular space] + H2O [cytosol] → ADP [cytosol] + Glycine betaine [cytosol] + H+ [cytosol] + Phosphate [cytosol]
   Genes: DEICAJGL_00150 or DEICAJGL_02150 or DEICAJGL_03413 or (DEICAJGL_01552 and DEICAJGL_01553) or (DEICAJGL_01553 and DEICAJGL_01554) or (DEICAJGL_05201 and DEICAJGL_05350)

70. Glycine betaine transport via proton symport, reversible (GLYBt2r)
   Glycine betaine [extracellular space] + H+ [extracellular space] → Glycine betaine [cytosol] + H+ [cytosol]
   Genes: DEICAJGL_00267 or DEICAJGL_03308

71. Sn-Glycerol 3-phosphate transport via ABC system (GLYC3Pabc), EC 3.6.3.20
   ATP [cytosol] + Glycerol 3-phosphate [extracellular space] + H2O [cytosol] → ADP [cytosol] + Glycerol 3-phosphate [cytosol] + H+ [cytosol] + Phosphate [cytosol]
   Genes: DEICAJGL_03293 or (DEICAJGL_03292 and DEICAJGL_03293 and DEICAJGL_03294)

72. Glycerol-3-phosphate : phosphate antiporter (GLYC3Pt6)
   Glycerol 3-phosphate [extracellular space] + Phosphate [cytosol] → Glycerol 3-phosphate [cytosol] + Phosphate [extracellular space]
   Genes: DEICAJGL_00247

73. Gly-Cys ABC transporters (GLYCYSabc)
   ATP [cytosol] + Gly-Cys [extracellular space] + H2O [cytosol] → ADP [cytosol] + Gly-Cys [cytosol] + Phosphate [cytosol]
   Genes: DEICAJGL_02586

74. Dipeptide transport via ABC system gly-gln (GLYGLNtr)
   ATP [cytosol] + Gly-Gln [extracellular space] + H2O [cytosol] → ADP [cytosol] + Gly-Gln [cytosol] + H+ [cytosol] + Phosphate [cytosol]
   Genes: DEICAJGL_02586

75. Tripeptide transport (GLYGLYGLNtr)
   ATP [cytosol] + Glycine-glycine-glutamine tripeptide [extracellular space] + H2O [cytosol] → ADP [cytosol] + Glycine-glycine-glutamine tripeptide [cytosol] + H+ [cytosol] + Phosphate [cytosol]
   Genes: DEICAJGL_02586

76. Gly-Leu ABC transporters (GLYLEUtr)
   ATP [cytosol] + Gly-Leu [extracellular space] + H2O [cytosol] → ADP [cytosol] + Gly-Leu [cytosol] + Phosphate [cytosol]
   Genes: DEICAJGL_02586

77. Dipeptide transport via ABC system gly-met (GLYMETtr)
   ATP [cytosol] + Gly-Met [extracellular space] + H2O [cytosol] → ADP [cytosol] + Gly-Met [cytosol] + H+ [cytosol] + Phosphate [cytosol]
   Genes: DEICAJGL_02586

78. Gly-Phe ABC transporters (GLYPHEtr)
   ATP [cytosol] + Gly-Phe [extracellular space] + H2O [cytosol] → ADP [cytosol] + Gly-Phe [cytosol] + Phosphate [cytosol]
   Genes: DEICAJGL_02586

79. Gly-Try ABC transporters (GLYTYRabc)
   ATP [cytosol] + Gly-Tyr [extracellular space] + H2O [cytosol] → ADP [cytosol] + Gly-Tyr [cytosol] + Phosphate [cytosol]
   Genes: DEICAJGL_02586

80. GMP transport inout via proton symport (GMPt6)
   GMP [extracellular space] + H+ [extracellular space] → GMP [cytosol] + H+ [cytosol]

81. Glutathione transport (GTHRDt2_1)
   ATP [cytosol] + Reduced glutathione [extracellular space] + H2O [cytosol] → ADP [cytosol] + Reduced glutathione [cytosol] + H+ [cytosol] + Phosphate [cytosol]
   Genes: DEICAJGL_05204 or (DEICAJGL_00543 and DEICAJGL_02818) or (DEICAJGL_02818 and DEICAJGL_02820)

82. H2s transport (diffusion) (H2St1)
   Hydrogen sulfide [cytosol] ⇌ Hydrogen sulfide [extracellular space]
   Genes: none (spontaneous)

83. Bicarbonate transport via ABC (HCO3abc)
   ATP [cytosol] + H2O [cytosol] + Bicarbonate [extracellular space] → ADP [cytosol] + H+ [cytosol] + Bicarbonate [cytosol] + Phosphate [cytosol]
   Genes: DEICAJGL_01820

84. Heme transport via ABC system (HEMEti), EC 3.6.3.41
   ATP [cytosol] + H2O [cytosol] + Protoheme [extracellular space] → ADP [cytosol] + H+ [cytosol] + Protoheme [cytosol] + Phosphate [cytosol]
   Genes: (DEICAJGL_03400 and DEICAJGL_03402 and DEICAJGL_04570) or (DEICAJGL_03400 and DEICAJGL_03402 and DEICAJGL_03403 and DEICAJGL_03404)

85. Hexanesulfonate transport via ABC system (HEXSabc)
   ATP [cytosol] + H2O [cytosol] + Hexanesulfonate [extracellular space] → ADP [cytosol] + H+ [cytosol] + Hexanesulfonate [cytosol] + Phosphate [cytosol]
   Genes: DEICAJGL_01678 and DEICAJGL_01679 and DEICAJGL_01680

86. L-histidine transport via ABC system (HISabc), EC 3.6.3.21
   ATP [cytosol] + H2O [cytosol] + L-Histidine [extracellular space] → ADP [cytosol] + H+ [cytosol] + L-Histidine [cytosol] + Phosphate [cytosol]
   Genes: DEICAJGL_00322 or DEICAJGL_02818 or DEICAJGL_03852

87. L histidine reversible transport via proton symport (HISt2r)
   H+ [extracellular space] + L-Histidine [extracellular space] → H+ [cytosol] + L-Histidine [cytosol]
   Genes: DEICAJGL_02651 or DEICAJGL_03220

88. Hydroxymethl pyrimidine phosphate ABC transport (HMPPtr)
   4-Amino-5-hydroxymethyl-2-methylpyrimidine [extracellular space] + ATP [cytosol] + H2O [cytosol] → 4-Amino-5-hydroxymethyl-2-methylpyrimidine [cytosol] + ADP [cytosol] + H+ [cytosol] + Phosphate [cytosol]
   Genes: DEICAJGL_01393 or DEICAJGL_01394 or (DEICAJGL_01393 and DEICAJGL_01394)

89. Ydroxyphenylacetate transport in via proton symporter (HPACt2r)
   4-Hydroxyphenylacetate [extracellular space] + H+ [extracellular space] → 4-Hydroxyphenylacetate [cytosol] + H+ [cytosol]

90. Hydroquinone transport inout via proton symport (HQNt6)
   H+ [extracellular space] + Hydroquinone [extracellular space] ⇌ H+ [cytosol] + Hydroquinone [cytosol]

91. L-isoleucine transport via ABC system (ILEabc)
   ATP [cytosol] + H2O [cytosol] + L-Isoleucine [extracellular space] → ADP [cytosol] + H+ [cytosol] + L-Isoleucine [cytosol] + Phosphate [cytosol]
   Genes: DEICAJGL_00322 or DEICAJGL_02818 or DEICAJGL_03852 or (DEICAJGL_04156 and DEICAJGL_04157 and DEICAJGL_04158)